Path2Models BMID000000141697: Lysine degradation
Organism: Blattabacterium sp. (Mastotermes darwiniensis) str. MADAR
2 reactions and 3 genes.
The model assigns no subsystems; reactions are grouped by the KEGG pathway of their KEGG reaction, so a group may be only a fragment of its pathway. Arrows are two-way because the pipeline did not curate directions.

1. 2-Oxoadipate:lipoamde 2-oxidoreductase(decarboxylating and acceptor-succinylating), EC 1.2.4.2
   2 H(+) + 2-oxoadipate(2-) + Enzyme N6-(lipoyl)lysine ⇌ CO(2) + [Dihydrolipoyllysine-residue succinyltransferase] S-glutaryldihydrolipoyllysine  (intracellular)
   Genes: MADAR_041

2. Glutaryl-CoA:dihydrolipoamide S-succinyltransferase, EC 2.3.1.61
   dihydrolipoylprotein + glutaryl-CoA(5-) ⇌ CoA + [Dihydrolipoyllysine-residue succinyltransferase] S-glutaryldihydrolipoyllysine  (intracellular)
   Genes: MADAR_005 or MADAR_042